Unassigned in Escherichia coli KTE79
Subsystem of AGORA2 Escherichia coli KTE79, a genome-scale metabolic model of Escherichia coli KTE79, version 2.01. It holds 5 reactions and 8 genes.

reaction | equation | compartment | EC | gene rule | PMID
r0318i: Propanoate:CoA ligase (AMP-forming) irreversible | ATP + proton + Propionate => Propinol adenylate + Diphosphate | cytosol | - | A1UU_RS14390 or WP_001577534.1 | -
r0220: Propinol Adenylate:Coa Ligase (AMP-Forming) Ec:6.2.1.17 Ec:6.2.1.1 | Propinol adenylate + Coenzyme A <=> AMP + proton + Propanoyl-CoA | cytosol | 6.2.1.17 | WP_001577534.1 or A1UU_RS14390 | -
r0339: ATP:(R)-Glycerate 3-Phosphotransferase Ec:2.7.1.31 | ATP + D-glycerate => 3-Phospho-D-glycerate + ADP + proton | cytosol | 2.7.1.31 | (WP_001390083.1 or A1UU_RS10015) or (A1UU_RS04755 or A1UU_RS00870 or WP_001302086.1) | -
r0422: Isocitrate:NADP+ Oxidoreductase (Decarboxylating) Ec:1.1.1.42 | Isocitrate + Nicotinamide adenine dinucleotide phosphate <=> oxalatosuccinate(3-) + proton + Nicotinamide adenine dinucleotide phosphate - reduced | cytosol | 1.1.1.42 | A1UU_RS06890 | -
r0082: Oxalosuccinate:NADP+ Oxidoreductase (Decarboxylating) Ec:1.1.1.42 | oxalatosuccinate(3-) + proton => 2-Oxoglutarate + Carbon dioxide | cytosol | 1.1.1.42 | A1UU_RS06890 | -

Genes: A1UU_RS06890, WP_001577534.1, A1UU_RS14390, WP_001390083.1, A1UU_RS10015, A1UU_RS04755, A1UU_RS00870, WP_001302086.1